Purine metabolism in Chlamydomonas reinhardtii
Subsystem of Chlamydomonas_reinhardtii_SEED_model (dengxiao01/model_contorl), a genome-scale metabolic model of Chlamydomonas reinhardtii. It holds 46 reactions and 22 genes.
The model file names no subsystems; reactions are grouped by the subsystem or pathway that their identifiers have in BiGG, VMH, KEGG or MetaCyc, so a group may be only a fragment of its pathway.

1. ATP:AMP phosphotransferase, EC 2.7.4.3
   ATP + AMP + H+ <=> 2 ADP  (cytosol_0)
   Genes: Cre12.g557600.t1.1 or Cre12.g494850.t1.2 or Cre08.g377100.t1.2

2. ATP:AMP phosphotransferase, EC 2.7.4.3
   ATP + AMP + H+ <=> 2 ADP  (stroma_0)
   Genes: Cre12.g557600.t1.1 or Cre12.g494850.t1.2 or Cre08.g377100.t1.2

3. ATP:AMP phosphotransferase, EC 2.7.4.3
   ATP + AMP + H+ <=> 2 ADP  (mitochondria_0)
   Genes: Cre12.g557600.t1.1 or Cre12.g494850.t1.2 or Cre08.g377100.t1.2

4. ATP:AMP phosphotransferase, EC 2.7.4.3
   ATP + AMP + H+ <=> 2 ADP  (nucleus_0)
   Genes: Cre12.g557600.t1.1 or Cre12.g494850.t1.2 or Cre08.g377100.t1.2

5. Urea amidohydrolase, EC 3.5.1.5
   H2O + 2 H+ + Urea => CO2 + 2 NH3  (cytosol_0)
   Genes: unknown gene

6. ATP:adenosine 5'-phosphotransferase, EC 2.7.1.20, 2.7.1.74
   ATP + Adenosine => ADP + AMP + H+  (cytosol_0)
   Genes: Cre03.g204601.t1.1

7. ATP GDP phosphotransferase, EC 2.7.4.6
   ATP + GDP <=> ADP + GTP  (cytosol_0)
   Genes: Cre07.g325734.t1.1 or Cre16.g650550.t2.1

8. ATP GDP phosphotransferase d0, EC 2.7.4.6
   ATP + GDP <=> ADP + GTP  (stroma_0)
   Genes: Cre07.g325734.t1.1 or Cre16.g650550.t2.1

9. ATP GDP phosphotransferase m0, EC 2.7.4.6
   ATP + GDP <=> ADP + GTP  (mitochondria_0)
   Genes: Cre07.g325734.t1.1 or Cre16.g650550.t2.1

10. ATP GDP phosphotransferase n0, EC 2.7.4.6
   ATP + GDP <=> ADP + GTP  (nucleus_0)
   Genes: Cre07.g325734.t1.1 or Cre16.g650550.t2.1

11. ATP GDP phosphotransferase x0, EC 2.7.4.6
   ATP + GDP <=> ADP + GTP  (peroxisome_0)
   Genes: Cre07.g325734.t1.1 or Cre16.g650550.t2.1

12. 5 phosphoribosylamine diphosphate phospho alpha D ribosyltransferase glutamate amidating d0, EC 2.4.2.14
   H2O + L-Glutamine + PRPP => PPi + L-Glutamate + H+ + 5-Phosphoribosylamine  (stroma_0)
   Genes: Cre05.g234638.t1.1

13. 5-Phospho-D-ribosylamine:glycine ligase (ADP-forming), EC 6.3.4.13
   ATP + Glycine + 5-Phosphoribosylamine => ADP + Phosphate + H+ + GAR  (stroma_0)
   Genes: Cre18.g749497.t1.1

14. 10 Formyltetrahydrofolate 5 phosphoribosylglycinamide formyltransferase d0, EC 2.1.2.2
   10-Formyltetrahydrofolate + GAR => H+ + Tetrahydrofolate + N-Formyl-GAR  (stroma_0)
   Genes: Cre12.g550700.t1.2

15. 5 Phosphoribosylformylglycinamide L glutamine amido ligase ADP forming d0, EC 6.3.5.3
   H2O + ATP + L-Glutamine + N-Formyl-GAR => ADP + Phosphate + L-Glutamate + H+ + 5'-Phosphoribosylformylglycinamidine  (stroma_0)
   Genes: Cre08.g364800.t1.2 or Cre08.g364800.t1.2

16. 2 Formamido N1 5 phosphoribosylacetamidine cyclo ligase ADP forming d0, EC 6.3.3.1
   ATP + 5'-Phosphoribosylformylglycinamidine => ADP + Phosphate + H+ + AIR  (stroma_0)
   Genes: Cre07.g318750.t1.2

17. 1-(5-Phospho-D-ribosyl)-5-amino-4-imidazolecarboxylate carboxy-lyase, EC 4.1.1.21
   H+ + 5'-Phosphoribosyl-4-carboxy-5-aminoimidazole <=> CO2 + AIR  (stroma_0)
   Genes: Cre12.g503300.t1.2 or Cre12.g503300.t1.2

18. IMP 1,2-hydrolase (decyclizing), EC 2.1.2.3, 3.5.4.10
   H2O + IMP <=> FAICAR  (stroma_0)
   Genes: Cre12.g537581.t1.1

19. IMP:NAD+ oxidoreductase, EC 1.1.1.205
   H2O + NAD + IMP <=> NADH + H+ + XMP  (cytosol_0)
   Genes: Cre14.g614300.t1.2

20. Xanthosine-5'-phosphate:L-glutamine amido-ligase (AMP-forming), EC 6.3.5.2
   H2O + ATP + L-Glutamine + XMP => PPi + AMP + L-Glutamate + 3 H+ + GMP  (cytosol_0)
   Genes: Cre02.g092900.t1.2

21. ATP GMP phosphotransferase, EC 2.7.4.8
   ATP + H+ + GMP <=> ADP + GDP  (cytosol_0)
   Genes: unknown gene

22. IMP:L-aspartate ligase (GDP-forming), EC 6.3.4.4
   GTP + L-Aspartate + IMP => Phosphate + GDP + 2 H+ + Adenylosuccinate  (stroma_0)
   Genes: Cre17.g734100.t1.2

23. N6 1 2 dicarboxyethylAMP AMP lyase fumarate forming d0, EC 4.3.2.2
   Adenylosuccinate <=> AMP + Fumarate  (stroma_0)
   Genes: Cre13.g565450.t1.2

24. 1 5 Phosphoribosyl 5 amino 4 N succinocarboxamide imidazole AMP lyase d0, EC 4.3.2.2
   SAICAR <=> H+ + Fumarate + AICAR  (stroma_0)
   Genes: Cre13.g565450.t1.2

25. 10 Formyltetrahydrofolate 5 phosphoribosyl 5 amino 4 imidazolecarboxamide formyltransferase d0, EC 2.1.2.3
   10-Formyltetrahydrofolate + AICAR => Tetrahydrofolate + FAICAR  (stroma_0)
   Genes: Cre12.g537581.t1.1

26. ATP dADP phosphotransferase, EC 2.7.4.6
   ATP + dADP <=> ADP + dATP  (cytosol_0)
   Genes: Cre07.g325734.t1.1 or Cre16.g650550.t2.1

27. ATP dADP phosphotransferase d0, EC 2.7.4.6
   ATP + dADP <=> ADP + dATP  (stroma_0)
   Genes: Cre07.g325734.t1.1 or Cre16.g650550.t2.1

28. ATP dADP phosphotransferase m0, EC 2.7.4.6
   ATP + dADP <=> ADP + dATP  (mitochondria_0)
   Genes: Cre07.g325734.t1.1 or Cre16.g650550.t2.1

29. ATP dADP phosphotransferase n0, EC 2.7.4.6
   ATP + dADP <=> ADP + dATP  (nucleus_0)
   Genes: Cre07.g325734.t1.1 or Cre16.g650550.t2.1

30. ATP dADP phosphotransferase x0, EC 2.7.4.6
   ATP + dADP <=> ADP + dATP  (peroxisome_0)
   Genes: Cre07.g325734.t1.1 or Cre16.g650550.t2.1

31. ATP dGDP phosphotransferase, EC 2.7.4.6
   ATP + dGDP <=> ADP + dGTP  (cytosol_0)
   Genes: Cre07.g325734.t1.1 or Cre16.g650550.t2.1

32. ATP dGDP phosphotransferase d0, EC 2.7.4.6
   ATP + dGDP <=> ADP + dGTP  (stroma_0)
   Genes: Cre07.g325734.t1.1 or Cre16.g650550.t2.1

33. ATP dGDP phosphotransferase m0, EC 2.7.4.6
   ATP + dGDP <=> ADP + dGTP  (mitochondria_0)
   Genes: Cre07.g325734.t1.1 or Cre16.g650550.t2.1

34. ATP dGDP phosphotransferase n0, EC 2.7.4.6
   ATP + dGDP <=> ADP + dGTP  (nucleus_0)
   Genes: Cre07.g325734.t1.1 or Cre16.g650550.t2.1

35. ATP dGDP phosphotransferase x0, EC 2.7.4.6
   ATP + dGDP <=> ADP + dGTP  (peroxisome_0)
   Genes: Cre07.g325734.t1.1 or Cre16.g650550.t2.1

36. 5 Phosphoribosylformylglycinamide L glutamine amido ligase ADP forming m0, EC 6.3.5.3
   H2O + ATP + L-Glutamine + N-Formyl-GAR => ADP + Phosphate + L-Glutamate + H+ + 5'-Phosphoribosylformylglycinamidine  (mitochondria_0)
   Genes: Cre08.g364800.t1.2 or Cre08.g364800.t1.2

37. 1 5 Phosphoribosyl 5 amino 4 carboxyimidazole L aspartate ligase ADP forming d0, EC 6.3.2.6
   ATP + L-Aspartate + 5'-Phosphoribosyl-4-carboxy-5-aminoimidazole => ADP + Phosphate + H+ + SAICAR  (stroma_0)
   Genes: Cre03.g202113.t1.1

38. Guanosine ribohydrolase, EC 3.2.2.1
   H2O + Guanosine <=> Guanine + beta-D-Ribofuranose  (cytosol_0)
   Genes: unknown gene

39. GMP diphosphate 5 phospho alpha D ribosyltransferase, EC 2.4.2.22, 2.4.2.7, 2.4.2.8
   PRPP + Guanine => PPi + H+ + GMP  (cytosol_0)
   Genes: Cre08.g358900.t1.2 or Cre17.g708100.t1.2

40. N ribosyladenine ribohydrolase, EC 3.2.2.1, 3.2.2.7
   H2O + Adenosine <=> Adenine + beta-D-Ribofuranose  (cytosol_0)
   Genes: Cre06.g271050.t1.1

41. AMP diphosphate phospho D ribosyltransferase, EC 2.4.2.7, 2.4.2.8
   PRPP + Adenine => PPi + AMP + H+  (cytosol_0)
   Genes: Cre17.g704850.t1.2

42. sulfate adenylyltransferase, EC 2.7.7.4
   ATP + Sulfate => PPi + APS  (cytosol_0)
   Genes: unknown gene

43. ATP:adenylylsulfate 3'-phosphotransferase, EC 2.7.1.25
   ATP + APS => ADP + 3-phosphoadenylylsulfate + H+  (cytosol_0)
   Genes: unknown gene

44. sulfate adenylyltransferase d0, EC 2.7.7.4
   ATP + Sulfate => PPi + APS  (stroma_0)
   Genes: unknown gene

45. ATP:adenylylsulfate 3'-phosphotransferase, EC 2.7.1.25
   ATP + APS => ADP + 3-phosphoadenylylsulfate + H+  (stroma_0)
   Genes: unknown gene

46. sulfate adenylyltransferase n0, EC 2.7.7.4
   ATP + Sulfate => PPi + APS  (nucleus_0)
   Genes: unknown gene